One subsystem of Generated from BioCyc Pathway/Genome Database (bernardnguyen/RetSynth), a genome-scale metabolic model of an organism or community that the file does not name: 5 reactions.

- indole-3-acetate + a glucosylated D-glucose acceptor -> indole-3-acetyl-N-beta-D-glucose + a non glucosylated D-glucose acceptor in the CCO-CYTOSOL. RXN-9076 (EC 2.4.1.-), no gene assigned.
- indole-3-acetyl-glutamate + a glucosylated D-glucose acceptor -> indole-3-acetyl-glutamate-N-beta-D-glucose + a non glucosylated D-glucose acceptor in the CCO-CYTOSOL. RXN-9075 (EC 2.4.1.-), no gene assigned.
- indole-3-acetyl-glutamate-N-beta-D-glucose + H2O -> indole-3-acetyl-N-beta-D-glucose + L-glutamate in the CCO-CYTOSOL. RXN-9078 (EC 3.5.1.-), no gene assigned.
- indole-3-acetyl-L-aspartate + a glucosylated D-glucose acceptor -> indole-3-acetyl-aspartate-N-beta-D-glucose + a non glucosylated D-glucose acceptor in the CCO-CYTOSOL. RXN-9074 (EC 2.4.1.-), no gene assigned.
- indole-3-acetyl-aspartate-N-beta-D-glucose + H2O -> indole-3-acetyl-N-beta-D-glucose + L-aspartate in the CCO-CYTOSOL. RXN-9077 (EC 3.5.1.-), no gene assigned.

Subsystem: indole-3-acetate inactivation VIII